Membrane Metabolism in Actinomyces gerencseriae DSM 6844
Subsystem of EMBL GEMs Actinomyces gerencseriae DSM 6844, a genome-scale metabolic model of Actinomyces gerencseriae DSM 6844. It holds 12 reactions and 2 genes.
The model file names no subsystems; reactions are grouped by the subsystem or pathway that their identifiers have in BiGG, VMH, KEGG or MetaCyc, so a group may be only a fragment of its pathway.

reaction | equation | compartment | EC | gene rule | PMID
FASm220 | 3 H+ + (S)-Methylmalonyl-CoA + 2 Nicotinamide adenine dinucleotide phosphate - reduced + Arachidic acid => CO2 + Coenzyme A + H2O + 2 Nicotinamide adenine dinucleotide phosphate + Methyl behenic acid | cytosol | - | - | -
FASm240 | 3 H+ + (S)-Methylmalonyl-CoA + 2 Nicotinamide adenine dinucleotide phosphate - reduced + Methyl behenic acid => CO2 + Coenzyme A + H2O + 2 Nicotinamide adenine dinucleotide phosphate + Dimethyl lignoceric acid | cytosol | - | - | -
FASm260 | 3 H+ + (S)-Methylmalonyl-CoA + 2 Nicotinamide adenine dinucleotide phosphate - reduced + Dimethyl lignoceric acid => CO2 + Coenzyme A + H2O + 2 Nicotinamide adenine dinucleotide phosphate + Tri-methyl hexacosanoate | cytosol | - | - | -
FASm280 | 3 H+ + (S)-Methylmalonyl-CoA + 2 Nicotinamide adenine dinucleotide phosphate - reduced + Tri-methyl hexacosanoate => CO2 + Coenzyme A + H2O + 2 Nicotinamide adenine dinucleotide phosphate + Tetra-methyl octacosanoate | cytosol | - | - | -
PDIMAS | 2 H+ + 2 Tetra-methyl octacosanoate + Phthiocerol A => 2 H2O + Phthiocerol dimycocerosate A (Mtb) | cytosol | - | - | -
ARACHTA | Acyl carrier protein + Arachidyl coenzyme A <=> Coenzyme A + Eicosanoyl-ACP (n-C20:0) | cytosol | - | - | -
PREPTHS | 14 H+ + 2 Malonyl-CoA + 2 (S)-Methylmalonyl-CoA + 10 Nicotinamide adenine dinucleotide phosphate - reduced + Eicosanoyl-ACP (n-C20:0) => 2 CO2 + 4 Coenzyme A + 5 H2O + 10 Nicotinamide adenine dinucleotide phosphate + Phthiocerol precursor bound ACP | cytosol | - | - | -
PREPHACPH | H2O + Phthiocerol precursor bound ACP => Acyl carrier protein + H+ + Phthiocerol precursor | cytosol | - | WP_084436546.1 | -
PREPTTA | Acyl carrier protein + Phthiocerol precursor bound coenzyme A <=> Coenzyme A + Phthiocerol precursor bound ACP | cytosol | - | - | -
FACOALPREPH | ATP + Coenzyme A + Phthiocerol precursor => AMP + Diphosphate + Phthiocerol precursor bound coenzyme A | cytosol | - | WP_084436325.1 | -
PHTHDLS | H+ + Phthiocerol precursor => CO2 + Phthiodolone | cytosol | - | - | -
PHTHS | S-Adenosyl-L-methionine + Nicotinamide adenine dinucleotide phosphate - reduced + Phthiodolone => S-Adenosyl-L-homocysteine + Nicotinamide adenine dinucleotide phosphate + Phthiocerol A | cytosol | - | - | -

Genes: WP_084436325.1, WP_084436546.1